# Cardiolipin Biosynthesis CL(18:2(9Z,12Z)/22:6(4Z,7Z,10Z,13Z,16Z,19Z)/16:1(9Z)/14:0) (SMP0255749, PW257520)

Organism: Homo sapiens
Category: Metabolic

## Description
Cardiolipin (CL) is an important component of the inner mitochondrial membrane where it constitutes about 20% of the total lipid composition. It is essential for the optimal function of numerous enzymes that are involved in mitochondrial energy metabolism (Wikipedia). Cardiolipin biosynthesis occurs mainly in the mitochondria, but there also exists an alternative synthesis route for CDP-diacylglycerol that takes place in the endoplasmic reticulum. This second route may supplement this pathway. All membrane-localized enzymes are coloured dark green in the image. First, dihydroxyacetone phosphate (or glycerone phosphate) from glycolysis is used by the cytosolic enzyme glycerol-3-phosphate dehydrogenase [NAD(+)] to synthesize sn-glycerol 3-phosphate. Second, the mitochondrial outer membrane enzyme glycerol-3-phosphate acyltransferase esterifies an acyl-group to the sn-1 position of sn-glycerol 3-phosphate to form 1-acyl-sn-glycerol 3-phosphate (lysophosphatidic acid or LPA). Third, the enzyme 1-acyl-sn-glycerol-3-phosphate acyltransferase converts LPA into phosphatidic acid (PA or 1,2-diacyl-sn-glycerol 3-phosphate) by esterifying an acyl-group to the sn-2 position of the glycerol backbone. PA is then transferred to the inner mitochondrial membrane to continue cardiolipin synthesis. Fourth, magnesium-dependent phosphatidate cytidylyltransferase catalyzes the conversion of PA into CDP-diacylglycerol. Fifth, CDP-diacylglycerol--glycerol-3-phosphate 3-phosphatidyltransferase synthesizes phosphatidylglycerophosphate (PGP). Sixth, phosphatidylglycerophosphatase and protein-tyrosine phosphatase dephosphorylates PGP to form phosphatidylglycerol (PG). Last, cardiolipin synthase catalyzes the synthesis of cardiolipin by transferring a phosphatidyl group from a second CDP-diacylglycerol to PG. It requires a divalent metal cation cofactor.

## Reactions among these elements
1. Dihydroxyacetone phosphate + NADH => Glycerol 3-phosphate + NAD; catalysed by Glycerol-3-phosphate dehydrogenase [NAD(+)], cytoplasmic (GPD1)
2. Linoleoyl-CoA + Glycerol 3-phosphate => Coenzyme A + LysoPA(18:2(9Z,12Z)/0:0); catalysed by Glycerol-3-phosphate acyltransferase (GPAM), glycerol-3-phosphate acyltransferase
3. LysoPA(18:2(9Z,12Z)/0:0) + Docosahexaenoyl-CoA => PA(18:2(9Z,12Z)/22:6(4Z,7Z,10Z,13Z,16Z,19Z)) + Coenzyme A; catalysed by 1-Acyl-sn-glycerol-3-phosphate acyltransferase epsilon (AGPAT5)
4. Cytidine triphosphate + PA(18:2(9Z,12Z)/22:6(4Z,7Z,10Z,13Z,16Z,19Z)) => Pyrophosphate + CDP-DG(18:2(9Z,12Z)/22:6(4Z,7Z,10Z,13Z,16Z,19Z)); catalysed by Phosphatidate cytidylyltransferase 2 (CDS2)
5. CDP-DG(18:2(9Z,12Z)/22:6(4Z,7Z,10Z,13Z,16Z,19Z)) + Glycerol 3-phosphate => PGP(18:2(9Z,12Z)/22:6(4Z,7Z,10Z,13Z,16Z,19Z)) + Cytidine monophosphate; catalysed by CDP-diacylglycerol--glycerol-3-phosphate 3-phosphatidyltransferase, mitochondrial (PGS1)

## Proteins
Glycerol-3-phosphate dehydrogenase [NAD(+)], cytoplasmic (GPD1, P21695); 1-Acyl-sn-glycerol-3-phosphate acyltransferase epsilon (AGPAT5, Q9NUQ2); Phosphatidate cytidylyltransferase 2 (CDS2, O95674); CDP-diacylglycerol--glycerol-3-phosphate 3-phosphatidyltransferase, mitochondrial (PGS1, Q32NB8); Phosphatidylglycerophosphatase and protein-tyrosine phosphatase 1 (PTPMT1, Q8WUK0); Cardiolipin synthase (CRLS1, Q9UJA2); Glycerol-3-phosphate acyltransferase

## Genes in the diagram
GPAM

## Metabolites
CDP-DG(16:1(9Z)/14:0); CDP-DG(18:2(9Z,12Z)/22:6(4Z,7Z,10Z,13Z,16Z,19Z)); Coenzyme A; Cytidine monophosphate; Cytidine triphosphate; Dihydroxyacetone phosphate; Docosahexaenoyl-CoA; Glycerol 3-phosphate; Hydrogen Ion; Linoleoyl-CoA; LysoPA(18:2(9Z,12Z)/0:0); NAD; NADH; PA(18:2(9Z,12Z)/22:6(4Z,7Z,10Z,13Z,16Z,19Z)); PG(16:0/16:0); PGP(18:2(9Z,12Z)/22:6(4Z,7Z,10Z,13Z,16Z,19Z)); Phosphate; Pyrophosphate; Water

## References
PMID 16678169, PMID 21173190, PMID 22409430, PMID 16460752, PMID 24549054, PMID 7772607, PMID 14702039, PMID 17974005